AGORA2 Clostridium perfringens F262: Fatty acid synthesis
Organism: Clostridium perfringens F262
104 reactions and 9 genes.

reaction | equation | compartment | EC | gene rule | PMID
10-methyl-undecanoyl-ACPmalonyl-[acyl-carrier-protein] C-acyltransferase (decarboxylating) | 10-methyl-undecanoyl-ACP + H+ + Malonyl-[acyl-carrier protein] → 12-methyl-3-oxo-tridecanoyl-ACP + acyl carrier protein + CO2 | cytosol | 2.3.1.41 | HA1_RS06755 and HA1_RS06740 | -
12-methyl-3-oxo-tridecanoyl-ACPNADP+ oxidoreductase | 12-methyl-3-oxo-tridecanoyl-ACP + H+ + NADPH ⇌ 12-methyl-3-hydroxy-tridecanoyl-ACP + NADP+ | cytosol | 1.1.1.100 | HA1_RS06750 or HA1_RS11050 or HA1_RS05630 | -
12-methyl-tridecanoyl-ACPmalonyl-[acyl-carrier-protein] C-acyltransferase (decarboxylating) | 12-methyl-tridecanoyl-ACP + H+ + Malonyl-[acyl-carrier protein] → 14-methyl-3-oxo-pentadecanoyl-ACP + acyl carrier protein + CO2 | cytosol | 2.3.1.41 | HA1_RS06755 and HA1_RS06740 | -
14-methyl-3-oxo-pentadecanoyl-ACPNADP+ oxidoreductase | 14-methyl-3-oxo-pentadecanoyl-ACP + H+ + NADPH ⇌ 14-methyl-3-hydroxy-pentadecanoyl-ACP + NADP+ | cytosol | 1.1.1.100 | HA1_RS05630 or HA1_RS11050 or HA1_RS06750 | -
2-methylpropionyl-ACPmalonyl-[acyl-carrier-protein] C-acyltransferase (decarboxylating) | 2-methylpropionyl-ACP,isobutyryl-ACP + H+ + Malonyl-[acyl-carrier protein] → 4-methyl-3-oxo-pentanoyl-ACP + acyl carrier protein + CO2 | cytosol | 2.3.1.41 | HA1_RS06755 and HA1_RS06740 | -
4-methyl-3-oxo-pentanoyl-ACPNADP+ oxidoreductase | 4-methyl-3-oxo-pentanoyl-ACP + H+ + NADPH ⇌ 4-methyl-3-hydroxy-pentanoyl-ACP + NADP+ | cytosol | 1.1.1.100 | HA1_RS05630 or HA1_RS11050 or HA1_RS06750 | -
3-methylbutanoyl-ACPmalonyl-[acyl-carrier-protein] C-acyltransferase (decarboxylating) | 3-methylbutanoyl-ACP,isovaleryl-ACP + H+ + Malonyl-[acyl-carrier protein] → 5-methyl-3-oxo-hexanoyl-ACP + acyl carrier protein + CO2 | cytosol | 2.3.1.41 | HA1_RS06740 and HA1_RS06755 | -
5-methyl-3-oxo-hexanoyl-ACPNADP+ oxidoreductase | 5-methyl-3-oxo-hexanoyl-ACP + H+ + NADPH ⇌ 5-methyl-3-hydroxy-hexanoyl-ACP + NADP+ | cytosol | 1.1.1.100 | HA1_RS11050 or HA1_RS05630 or HA1_RS06750 | -
5-methyl-3-hydroxy-hexanoyl-ACP hydro-lyase | 5-methyl-3-hydroxy-hexanoyl-ACP → 5-methyl-trans-hex-2-enoyl-ACP + H2O | cytosol | 4.2.1.59 | - | -
5-methyl-trans-hex-2-enoyl-ACPNAD+ oxidoreductase (A-specific) | 5-methyl-trans-hex-2-enoyl-ACP + H+ + NADH → 5-methyl-hexanoyl-ACP + NAD+ | cytosol | 1.3.1.9 | - | -
5-methyl-hexanoyl-ACPmalonyl-[acyl-carrier-protein] C-acyltransferase (decarboxylating) | 5-methyl-hexanoyl-ACP + H+ + Malonyl-[acyl-carrier protein] → 7-methyl-3-oxo-octanoyl-ACP + acyl carrier protein + CO2 | cytosol | 2.3.1.41 | HA1_RS06755 and HA1_RS06740 | -
7-methyl-3-oxo-octanoyl-ACPNADP+ oxidoreductase | 7-methyl-3-oxo-octanoyl-ACP + H+ + NADPH ⇌ 7-methyl-3-hydroxy-octanoyl-ACP + NADP+ | cytosol | 1.1.1.100 | HA1_RS11050 or HA1_RS06750 or HA1_RS05630 | -
7-methyl-3-hydroxy-octanoyl-ACP hydro-lyase | 7-methyl-3-hydroxy-octanoyl-ACP → 7-methyl-trans-oct-2-enoyl-ACP + H2O | cytosol | 4.2.1.59 | - | -
7-methyl-trans-oct-2-enoyl-ACPNAD+ oxidoreductase (A-specific) | 7-methyl-trans-oct-2-enoyl-ACP + H+ + NADH → 7-methyl-octanoyl-ACP + NAD+ | cytosol | 1.3.1.9 | - | -
7-methyl-octanoyl-ACPmalonyl-[acyl-carrier-protein] C-acyltransferase (decarboxylating) | 7-methyl-octanoyl-ACP + H+ + Malonyl-[acyl-carrier protein] → 9-methyl-3-oxo-decanoyl-ACP + acyl carrier protein + CO2 | cytosol | 2.3.1.41 | HA1_RS06740 and HA1_RS06755 | -
9-methyl-3-oxo-decanoyl-ACPNADP+ oxidoreductase | 9-methyl-3-oxo-decanoyl-ACP + H+ + NADPH ⇌ 9-methyl-3-hydroxy-decanoyl-ACP + NADP+ | cytosol | 1.1.1.100 | HA1_RS11050 or HA1_RS06750 or HA1_RS05630 | -
9-methyl-3-hydroxy-decanoyl-ACP hydro-lyase | 9-methyl-3-hydroxy-decanoyl-ACP → 9-methyl-trans-dec-2-enoyl-ACP + H2O | cytosol | 4.2.1.59 | - | -
9-methyl-trans-dec-2-enoyl-ACPNAD+ oxidoreductase (A-specific) | 9-methyl-trans-dec-2-enoyl-ACP + H+ + NADH → 9-methyl-decanoyl-ACP + NAD+ | cytosol | 1.3.1.9 | - | -
9-methyl-decanoyl-ACPmalonyl-[acyl-carrier-protein] C-acyltransferase (decarboxylating) | 9-methyl-decanoyl-ACP + H+ + Malonyl-[acyl-carrier protein] → 11-methyl-3-oxo-dodecanoyl-ACP + acyl carrier protein + CO2 | cytosol | 2.3.1.41 | HA1_RS06755 and HA1_RS06740 | -
11-methyl-3-oxo-dodecanoyl-ACPNADP+ oxidoreductase | 11-methyl-3-oxo-dodecanoyl-ACP + H+ + NADPH ⇌ 11-methyl-3-hydroxy-dodecanoyl-ACP + NADP+ | cytosol | 1.1.1.100 | HA1_RS11050 or HA1_RS06750 or HA1_RS05630 | -
11-methyl-3-hydroxy-dodecanoyl-ACP hydro-lyase | 11-methyl-3-hydroxy-dodecanoyl-ACP → 11-methyl-trans-dodec-2-enoyl-ACP + H2O | cytosol | 4.2.1.59 | - | -
11-methyl-trans-dodec-2-enoyl-ACPNAD+ oxidoreductase (A-specific) | 11-methyl-trans-dodec-2-enoyl-ACP + H+ + NADH → 11-methyl-dodecanoyl-ACP + NAD+ | cytosol | 1.3.1.9 | - | -
11-methyl-dodecanoyl-ACPmalonyl-[acyl-carrier-protein] C-acyltransferase (decarboxylating) | 11-methyl-dodecanoyl-ACP + H+ + Malonyl-[acyl-carrier protein] → 13-methyl-3-oxo-tetra-decanoyl-ACP + acyl carrier protein + CO2 | cytosol | 2.3.1.41 | HA1_RS06740 and HA1_RS06755 | -
13-methyl-3-oxo-tetra-decanoyl-ACPNADP+ oxidoreductase | 13-methyl-3-oxo-tetra-decanoyl-ACP + H+ + NADPH ⇌ 13-methyl-3-hydroxy-tetra-decanoyl-ACP + NADP+ | cytosol | 1.1.1.100 | HA1_RS05630 or HA1_RS11050 or HA1_RS06750 | -
13-methyl-3-hydroxy-tetra-decanoyl-ACP hydro-lyase | 13-methyl-3-hydroxy-tetra-decanoyl-ACP → 13-methyl-trans-tetra-dec-2-enoyl-ACP + H2O | cytosol | 4.2.1.59 | - | -
13-methyl-trans-tetra-dec-2-enoyl-ACPNAD+ oxidoreductase (A-specific) | 13-methyl-trans-tetra-dec-2-enoyl-ACP + H+ + NADH → 13-methyl-tetra-decanoyl-ACP + NAD+ | cytosol | 1.3.1.9 | - | -
13-methyl-tetra-decanoyl-ACPmalonyl-[acyl-carrier-protein] C-acyltransferase (decarboxylating) | 13-methyl-tetra-decanoyl-ACP + H+ + Malonyl-[acyl-carrier protein] → 15-methyl-3-oxo-hexa-decanoyl-ACP + acyl carrier protein + CO2 | cytosol | 2.3.1.41 | HA1_RS06755 and HA1_RS06740 | -
15-methyl-3-oxo-hexa-decanoyl-ACPNADP+ oxidoreductase | 15-methyl-3-oxo-hexa-decanoyl-ACP + H+ + NADPH ⇌ 15-methyl-3-hydroxy-hexa-decanoyl-ACP + NADP+ | cytosol | 1.1.1.100 | HA1_RS05630 or HA1_RS11050 or HA1_RS06750 | -
15-methyl-3-hydroxy-hexa-decanoyl-ACP hydro-lyase | 15-methyl-3-hydroxy-hexa-decanoyl-ACP → 15-methyl-trans-hexa-dec-2-enoyl-ACP + H2O | cytosol | 4.2.1.59 | - | -
15-methyl-trans-hexa-dec-2-enoyl-ACPNAD+ oxidoreductase (A-specific) | 15-methyl-trans-hexa-dec-2-enoyl-ACP + H+ + NADH → 15-methyl-hexa-decanoyl-ACP + NAD+ | cytosol | 1.3.1.9 | - | -
4-methyl-3-oxo-hexanoyl-ACPmalonyl-[acyl-carrier-protein] C-acyltransferase (decarboxylating) | 2-methylbutanoyl-ACP,2-methylbutyryl-ACP + H+ + Malonyl-[acyl-carrier protein] → 4-methyl-3-oxo-hexanoyl-ACP + acyl carrier protein + CO2 | cytosol | 2.3.1.41 | HA1_RS06740 and HA1_RS06755 | -
4-methyl-3-oxo-hexanoyl-ACPNADP+ oxidoreductase | 4-methyl-3-oxo-hexanoyl-ACP + H+ + NADPH ⇌ 4-methyl-3-hydroxy-hexanoyl-ACP + NADP+ | cytosol | 1.1.1.100 | HA1_RS11050 or HA1_RS06750 or HA1_RS05630 | -
4-methyl-3-hydroxy-hexanoyl-ACP hydro-lyase | 4-methyl-3-hydroxy-hexanoyl-ACP → 4-methyl-trans-hex-2-enoyl-ACP + H2O | cytosol | 4.2.1.59 | - | -
4-methyl-trans-hex-2-enoyl-ACPNAD+ oxidoreductase (A-specific) | 4-methyl-trans-hex-2-enoyl-ACP + H+ + NADH → 4-methyl-hexanoyl-ACP + NAD+ | cytosol | 1.3.1.9 | - | -
4-methyl-hexanoyl-ACPmalonyl-[acyl-carrier-protein] C-acyltransferase (decarboxylating) | 4-methyl-hexanoyl-ACP + H+ + Malonyl-[acyl-carrier protein] → 6-methyl-3-oxo-octanoyl-ACP + acyl carrier protein + CO2 | cytosol | 2.3.1.41 | HA1_RS06740 and HA1_RS06755 | -
6-methyl-3-oxo-octanoyl-ACPNADP+ oxidoreductase | 6-methyl-3-oxo-octanoyl-ACP + H+ + NADPH ⇌ 6-methyl-3-hydroxy-octanoyl-ACP + NADP+ | cytosol | 1.1.1.100 | HA1_RS11050 or HA1_RS05630 or HA1_RS06750 | -
6-methyl-3-hydroxy-octanoyl-ACP hydro-lyase | 6-methyl-3-hydroxy-octanoyl-ACP → 6-methyl-trans-oct-2-enoyl-ACP + H2O | cytosol | 4.2.1.59 | - | -
6-methyl-trans-oct-2-enoyl-ACPNAD+ oxidoreductase (A-specific) | 6-methyl-trans-oct-2-enoyl-ACP + H+ + NADH → 6-methyl-octanoyl-ACP + NAD+ | cytosol | 1.3.1.9 | - | -
6-methyl-octanoyl-ACPmalonyl-[acyl-carrier-protein] C-acyltransferase (decarboxylating) | 6-methyl-octanoyl-ACP + H+ + Malonyl-[acyl-carrier protein] → 8-methyl-3-oxo-decanoyl-ACP + acyl carrier protein + CO2 | cytosol | 2.3.1.41 | HA1_RS06740 and HA1_RS06755 | -
8-methyl-3-oxo-decanoyl-ACPNADP+ oxidoreductase | 8-methyl-3-oxo-decanoyl-ACP + H+ + NADPH ⇌ 8-methyl-3-hydroxy-decanoyl-ACP + NADP+ | cytosol | 1.1.1.100 | HA1_RS05630 or HA1_RS11050 or HA1_RS06750 | -
8-methyl-3-hydroxy-decanoyl-ACP hydro-lyase | 8-methyl-3-hydroxy-decanoyl-ACP → 8-methyl-trans-dec-2-enoyl-ACP + H2O | cytosol | 4.2.1.59 | - | -
8-methyl-trans-dec-2-enoyl-ACPNAD+ oxidoreductase (A-specific) | 8-methyl-trans-dec-2-enoyl-ACP + H+ + NADH → 8-methyl-decanoyl-ACP + NAD+ | cytosol | 1.3.1.9 | - | -
8-methyl-decanoyl-ACPmalonyl-[acyl-carrier-protein] C-acyltransferase (decarboxylating) | 8-methyl-decanoyl-ACP + H+ + Malonyl-[acyl-carrier protein] → 10-methyl-3-oxo-dodecanoyl-ACP + acyl carrier protein + CO2 | cytosol | 2.3.1.41 | HA1_RS06740 and HA1_RS06755 | -
10-methyl-3-oxo-dodecanoyl-ACPNADP+ oxidoreductase | 10-methyl-3-oxo-dodecanoyl-ACP + H+ + NADPH ⇌ 10-methyl-3-hydroxy-dodecanoyl-ACP + NADP+ | cytosol | 1.1.1.100 | HA1_RS05630 or HA1_RS11050 or HA1_RS06750 | -
10-methyl-3-hydroxy-dodecanoyl-ACP hydro-lyase | 10-methyl-3-hydroxy-dodecanoyl-ACP → 10-methyl-trans-dodec-2-enoyl-ACP + H2O | cytosol | 4.2.1.59 | - | -
10mtddec2eACP[c][e]:nad[c]P+ oxidoreductase (A-specific) | 10-methyl-trans-dodec-2-enoyl-ACP + H+ + NADPH → 10-methyl-dodecanoyl-ACP + NADP+ | cytosol | 1.3.1.10 | - | -
10-methyl-dodecanoyl-ACPmalonyl-[acyl-carrier-protein] C-acyltransferase (decarboxylating) | 10-methyl-dodecanoyl-ACP + H+ + Malonyl-[acyl-carrier protein] → 12-methyl-3-oxo-tetra-decanoyl-ACP + acyl carrier protein + CO2 | cytosol | 2.3.1.41 | HA1_RS06755 and HA1_RS06740 | -
12-methyl-3-oxo-tetra-decanoyl-ACPNADP+ oxidoreductase | 12-methyl-3-oxo-tetra-decanoyl-ACP + H+ + NADPH ⇌ 12-methyl-3-hydroxy-tetra-decanoyl-ACP + NADP+ | cytosol | 1.1.1.100 | HA1_RS11050 or HA1_RS05630 or HA1_RS06750 | -
12-methyl-3-hydroxy-tetra-decanoyl-ACP hydro-lyase | 12-methyl-3-hydroxy-tetra-decanoyl-ACP → 12-methyl-trans-tetra-dec-2-enoyl-ACP + H2O | cytosol | 4.2.1.59 | - | -
12-methyl-trans-tetra-dec-2-enoyl-ACPNAD+ oxidoreductase (A-specific) | 12-methyl-trans-tetra-dec-2-enoyl-ACP + H+ + NADH → 12-methyl-tetra-decanoyl-ACP + NAD+ | cytosol | 1.3.1.9 | - | -
12-methyl-tetra-decanoyl-ACPmalonyl-[acyl-carrier-protein] C-acyltransferase (decarboxylating) | 12-methyl-tetra-decanoyl-ACP + H+ + Malonyl-[acyl-carrier protein] → 14-methyl-3-oxo-hexa-decanoyl-ACP + acyl carrier protein + CO2 | cytosol | 2.3.1.41 | HA1_RS06740 and HA1_RS06755 | -
14-methyl-3-oxo-hexa-decanoyl-ACPNADP+ oxidoreductase | 14-methyl-3-oxo-hexa-decanoyl-ACP + H+ + NADPH ⇌ 14-methyl-3-hydroxy-hexa-decanoyl-ACP + NADP+ | cytosol | 1.1.1.100 | HA1_RS11050 or HA1_RS05630 or HA1_RS06750 | -
14-methyl-3-hydroxy-hexa-decanoyl-ACP hydro-lyase | 14-methyl-3-hydroxy-hexa-decanoyl-ACP → 14-methyl-trans-hexa-dec-2-enoyl-ACP + H2O | cytosol | 4.2.1.59 | - | -
14mtpalm2eACP[c][e]:nad[c]P+ oxidoreductase (A-specific) | 14-methyl-trans-hexa-dec-2-enoyl-ACP + H+ + NADPH → 14-methyl-hexa-decanoyl-ACP + NADP+ | cytosol | 1.3.1.10 | - | -
4-methyl-pentanoyl-ACPmalonyl-[acyl-carrier-protein] C-acyltransferase (decarboxylating) | 4-methyl-pentanoyl-ACP + H+ + Malonyl-[acyl-carrier protein] → 6-methyl-3-oxo-heptanoyl-ACP + acyl carrier protein + CO2 | cytosol | 2.3.1.41 | HA1_RS06755 and HA1_RS06740 | -
6-methyl-3-oxo-heptanoyl-ACPNADP+ oxidoreductase | 6-methyl-3-oxo-heptanoyl-ACP + H+ + NADPH ⇌ 6-methyl-3-hydroxy-heptanoyl-ACP + NADP+ | cytosol | 1.1.1.100 | HA1_RS06750 or HA1_RS11050 or HA1_RS05630 | -
6-methyl-heptanoyl-ACPmalonyl-[acyl-carrier-protein] C-acyltransferase (decarboxylating) | 6-methyl-heptanoyl-ACP + H+ + Malonyl-[acyl-carrier protein] → 8-methyl-3-oxo-nonanoyl-ACP + acyl carrier protein + CO2 | cytosol | 2.3.1.41 | HA1_RS06755 and HA1_RS06740 | -
8-methyl-3-oxo-nonanoyl-ACPNADP+ oxidoreductase | 8-methyl-3-oxo-nonanoyl-ACP + H+ + NADPH ⇌ 8-methyl-3-hydroxy-nonanoyl-ACP + NADP+ | cytosol | 1.1.1.100 | HA1_RS11050 or HA1_RS06750 or HA1_RS05630 | -
8-methyl-nonanoyl-ACPmalonyl-[acyl-carrier-protein] C-acyltransferase (decarboxylating) | 8-methyl-nonanoyl-ACP + H+ + Malonyl-[acyl-carrier protein] → 10-methyl-3-oxo-undecanoyl-ACP + acyl carrier protein + CO2 | cytosol | 2.3.1.41 | HA1_RS06740 and HA1_RS06755 | -
10-methyl-3-oxo-undecanoyl-ACPNADP+ oxidoreductase | 10-methyl-3-oxo-undecanoyl-ACP + H+ + NADPH ⇌ 10-methyl-3-hydroxy-undecanoyl-ACP + NADP+ | cytosol | 1.1.1.100 | HA1_RS11050 or HA1_RS05630 or HA1_RS06750 | -
3-hydroxyacyl-CoA ((R)-3-hydroxybutanoyl-CoA) | (R)-3-hydroxybutanoyl-CoA(4-) ⇌ crotonoyl-CoA(4-) + H2O | cytosol | 4.2.1.55 | HA1_RS00490 or HA1_RS13175 | -
3-hydroxyacyl-CoA dehydratase (3-hydroxybutanoyl-CoA) | (S)-3-hydroxybutanoyl-CoA(4-) ⇌ crotonoyl-CoA(4-) + H2O | cytosol | 4.2.1.17 | - | -
3-hydroxyacyl-CoA dehydrogenase (acetoacetyl-CoA) | Acetoacetyl-CoA + H+ + NADH ⇌ (S)-3-hydroxybutanoyl-CoA(4-) + NAD+ | cytosol | 1.1.1.35 | (unknown gene and HA1_RS13155) or HA1_RS13155 | -
3-hydroxyacyl-CoA dehydrogenase (3-oxohexanoyl-CoA) | 3-Oxohexanoyl-CoA + H+ + NADH ⇌ (S)-3-Hydroxyhexanoyl-CoA + NAD+ | cytosol | 1.1.1.35 | (HA1_RS13155 and unknown gene) or HA1_RS13155 | -
3-hydroxyacyl-CoA dehydrogenase (3-oxooctanoyl-CoA) | 3-Oxooctanoyl-CoA + H+ + NADH ⇌ (S)-3-Hydroxyoctanoyl-CoA + NAD+ | cytosol | 1.1.1.35 | (HA1_RS13155 and unknown gene) or HA1_RS13155 | -
3-hydroxyacyl-CoA dehydrogenase (3-oxodecanoyl-CoA) | 3-Oxodecanoyl-CoA + H+ + NADH ⇌ (S)-3-Hydroxydecanoyl-CoA + NAD+ | cytosol | 1.1.1.35 | (HA1_RS13155 and unknown gene) or HA1_RS13155 | -
3-hydroxyacyl-CoA dehydrogenase (3-oxododecanoyl-CoA) | 3-Oxododecanoyl-CoA + H+ + NADH ⇌ (S)-3-Hydroxydodecanoyl-CoA + NAD+ | cytosol | 1.1.1.35 | (unknown gene and HA1_RS13155) or HA1_RS13155 | -
3-hydroxyacyl-CoA dehydrogenase (3-oxotetradecanoyl-CoA) | 3-Oxotetradecanoyl-CoA + H+ + NADH ⇌ (S)-3-Hydroxytetradecanoyl-CoA + NAD+ | cytosol | 1.1.1.35 | (unknown gene and HA1_RS13155) or HA1_RS13155 | -
3-hydroxyacyl-CoA dehydrogenase (3-oxohexadecanoyl-CoA) | 3-oxopalmitoyl-CoA(4-) + H+ + NADH ⇌ (S)-3-Hydroxyhexadecanoyl-CoA + NAD+ | cytosol | 1.1.1.35 | (HA1_RS13155 and unknown gene) or HA1_RS13155 | -
3-hydroxyacyl-CoA dehydrogenase (2-Methylacetoacetyl-CoA) | (2S,3S)-3-hydroxy-2-methylbutanoyl-CoA(4-) + NAD+ ⇌ 2-methylacetoacetyl-CoA(4-) + H+ + NADH | cytosol | 1.1.1.35 | (HA1_RS13155 and unknown gene) or HA1_RS13155 | -
3-hydroxyadipyl-CoA dehydrogenase (NADH) | (3S)-3-Hydroxyadipyl-CoA + NAD+ → H+ + NADH + 3-Oxoadipyl-CoA | cytosol | 1.1.1.35 | (HA1_RS13155 and unknown gene) or HA1_RS13155 | -
beta-ketoacyl-ACP synthase | Acetyl-ACP + H+ + Malonyl-[acyl-carrier protein] → acyl carrier protein + Acetoacetyl-ACP + CO2 | cytosol | 2.3.1.41 | HA1_RS06755 and HA1_RS06740 | -
3-oxoacyl-[acyl-carrier-protein] reductase (n-C4:0) | Acetoacetyl-ACP + H+ + NADPH ⇌ (3R)-3-Hydroxyacyl-[acyl-carrier protein] + NADP+ | cytosol | 1.1.1.100 | HA1_RS11050 or HA1_RS05630 or HA1_RS06750 | -
3-hydroxyacyl-[acyl-carrier-protein] dehydratase (n-C4:0) | (3R)-3-Hydroxyacyl-[acyl-carrier protein] → But-2-enoyl-[acyl-carrier protein] + H2O | cytosol | 4.2.1.59 | - | -
enoyl-[acyl-carrier-protein] reductase (NADH) (n-C4:0) | But-2-enoyl-[acyl-carrier protein] + H+ + NADH → Butyryl-ACP (n-C4:0ACP) + NAD+ | cytosol | 1.3.1.9 | - | -
3-oxoacyl-[acyl-carrier-protein] synthase (n-C6:0) | Butyryl-ACP (n-C4:0ACP) + H+ + Malonyl-[acyl-carrier protein] → 3-Oxohexanoyl-[acyl-carrier protein] + acyl carrier protein + CO2 | cytosol | 2.3.1.41 | HA1_RS06755 and HA1_RS06740 | -
3-oxoacyl-[acyl-carrier-protein] reductase (n-C6:0) | 3-Oxohexanoyl-[acyl-carrier protein] + H+ + NADPH ⇌ (R)-3-Hydroxyhexanoyl-[acyl-carrier protein] + NADP+ | cytosol | 1.1.1.100 | HA1_RS11050 or HA1_RS06750 or HA1_RS05630 | -
3-hydroxyacyl-[acyl-carrier-protein] dehydratase (n-C6:0) | (R)-3-Hydroxyhexanoyl-[acyl-carrier protein] → H2O + trans-Hex-2-enoyl-[acyl-carrier protein] | cytosol | 4.2.1.59 | - | -
enoyl-[acyl-carrier-protein] reductase (NADH) (n-C6:0) | H+ + NADH + trans-Hex-2-enoyl-[acyl-carrier protein] → Hexanoyl-ACP (n-C6:0ACP) + NAD+ | cytosol | 1.3.1.9 | - | -
3-oxoacyl-[acyl-carrier-protein] synthase (n-C8:0) | H+ + Hexanoyl-ACP (n-C6:0ACP) + Malonyl-[acyl-carrier protein] → 3-Oxooctanoyl-[acyl-carrier protein] + acyl carrier protein + CO2 | cytosol | 2.3.1.41 | HA1_RS06740 and HA1_RS06755 | -
3-oxoacyl-[acyl-carrier-protein] reductase (n-C8:0) | 3-Oxooctanoyl-[acyl-carrier protein] + H+ + NADPH ⇌ (R)-3-Hydroxyoctanoyl-[acyl-carrier protein] + NADP+ | cytosol | 1.1.1.100 | HA1_RS06750 or HA1_RS11050 or HA1_RS05630 | -
3-hydroxyacyl-[acyl-carrier-protein] dehydratase (n-C8:0) | (R)-3-Hydroxyoctanoyl-[acyl-carrier protein] → H2O + trans-Oct-2-enoyl-[acyl-carrier protein] | cytosol | 4.2.1.59 | - | -
enoyl-[acyl-carrier-protein] reductase (NADH) (n-C8:0) | H+ + NADH + trans-Oct-2-enoyl-[acyl-carrier protein] → NAD+ + Octanoyl-ACP (n-C8:0ACP) | cytosol | 1.3.1.9 | - | -
3-oxoacyl-[acyl-carrier-protein] synthase (n-C10:0) | H+ + Malonyl-[acyl-carrier protein] + Octanoyl-ACP (n-C8:0ACP) → 3-Oxodecanoyl-[acyl-carrier protein] + acyl carrier protein + CO2 | cytosol | 2.3.1.41 | HA1_RS06740 and HA1_RS06755 | -
3-oxoacyl-[acyl-carrier-protein] reductase (n-C10:0) | 3-Oxodecanoyl-[acyl-carrier protein] + H+ + NADPH ⇌ (R)-3-Hydroxydecanoyl-[acyl-carrier protein] + NADP+ | cytosol | 1.1.1.100 | HA1_RS05630 or HA1_RS11050 or HA1_RS06750 | -
3-hydroxyacyl-[acyl-carrier-protein] dehydratase (n-C10:0) | (R)-3-Hydroxydecanoyl-[acyl-carrier protein] → H2O + trans-Dec-2-enoyl-[acyl-carrier protein] | cytosol | 4.2.1.59 | - | -
enoyl-[acyl-carrier-protein] reductase (NADH) (n-C10:0) | H+ + NADH + trans-Dec-2-enoyl-[acyl-carrier protein] → Decanoyl-ACP (n-C10:0ACP) + NAD+ | cytosol | 1.3.1.9 | - | -
3-oxoacyl-[acyl-carrier-protein] synthase (n-C12:0) | Decanoyl-ACP (n-C10:0ACP) + H+ + Malonyl-[acyl-carrier protein] → 3-Oxododecanoyl-[acyl-carrier protein] + acyl carrier protein + CO2 | cytosol | 2.3.1.41 | HA1_RS06755 and HA1_RS06740 | -
3-oxoacyl-[acyl-carrier-protein] reductase (n-C12:0) | 3-Oxododecanoyl-[acyl-carrier protein] + H+ + NADPH ⇌ (R)-3-Hydroxydodecanoyl-[acyl-carrier protein] + NADP+ | cytosol | 1.1.1.100 | HA1_RS05630 or HA1_RS11050 or HA1_RS06750 | -
3-hydroxyacyl-[acyl-carrier-protein] dehydratase (n-C12:0) | (R)-3-Hydroxydodecanoyl-[acyl-carrier protein] → H2O + trans-Dodec-2-enoyl-[acyl-carrier protein] | cytosol | 4.2.1.59 | - | -
enoyl-[acyl-carrier-protein] reductase (NADH) (n-C12:0) | H+ + NADH + trans-Dodec-2-enoyl-[acyl-carrier protein] → Dodecanoyl-ACP (n-C12:0ACP) + NAD+ | cytosol | 1.3.1.9 | - | -
3-oxoacyl-[acyl-carrier-protein] synthase (n-C14:0) | Dodecanoyl-ACP (n-C12:0ACP) + H+ + Malonyl-[acyl-carrier protein] → 3-Oxotetradecanoyl-[acyl-carrier protein] + acyl carrier protein + CO2 | cytosol | 2.3.1.41 | HA1_RS06740 and HA1_RS06755 | -
3-oxoacyl-[acyl-carrier-protein] reductase (n-C14:0) | 3-Oxotetradecanoyl-[acyl-carrier protein] + H+ + NADPH ⇌ (R)-3-Hydroxytetradecanoyl-[acyl-carrier protein] + NADP+ | cytosol | 1.1.1.100 | HA1_RS11050 or HA1_RS05630 or HA1_RS06750 | -
3-hydroxyacyl-[acyl-carrier-protein] dehydratase (n-C14:0) | (R)-3-Hydroxytetradecanoyl-[acyl-carrier protein] → H2O + trans-Tetradec-2-enoyl-[acyl-carrier protein] | cytosol | 4.2.1.59 | - | -
enoyl-[acyl-carrier-protein] reductase (NADH) (n-C14:0) | H+ + NADH + trans-Tetradec-2-enoyl-[acyl-carrier protein] → Myristoyl-ACP (n-C14:0ACP) + NAD+ | cytosol | 1.3.1.9 | - | -
3-oxoacyl-[acyl-carrier-protein] synthase (n-C16:0) | H+ + Malonyl-[acyl-carrier protein] + Myristoyl-ACP (n-C14:0ACP) → 3-Oxohexadecanoyl-[acyl-carrier protein] + acyl carrier protein + CO2 | cytosol | 2.3.1.41 | HA1_RS06755 and HA1_RS06740 | -
3-oxoacyl-[acyl-carrier-protein] reductase (n-C16:0) | 3-Oxohexadecanoyl-[acyl-carrier protein] + H+ + NADPH ⇌ R-3-hydroxypalmitoyl-[acyl-carrier protein] + NADP+ | cytosol | 1.1.1.100 | HA1_RS05630 or HA1_RS11050 or HA1_RS06750 | -
3-hydroxyacyl-[acyl-carrier-protein] dehydratase (n-C16:0) | R-3-hydroxypalmitoyl-[acyl-carrier protein] → H2O + trans-Hexadec-2-enoyl-[acyl-carrier protein] | cytosol | 4.2.1.59 | - | -
enoyl-[acyl-carrier-protein] reductase (NADH) (n-C16:0) | H+ + NADH + trans-Hexadec-2-enoyl-[acyl-carrier protein] → NAD+ + Palmitoyl-ACP (n-C16:0ACP) | cytosol | 1.3.1.9 | - | -
3-oxoacyl-[acyl-carrier-protein] synthase (n-C18:0) | H+ + Malonyl-[acyl-carrier protein] + Palmitoyl-ACP (n-C16:0ACP) → 3-Oxooctadecanoyl-[acyl-carrier protein] + acyl carrier protein + CO2 | cytosol | 2.3.1.41 | HA1_RS06755 and HA1_RS06740 | -
3-oxoacyl-[acyl-carrier-protein] reductase (n-C18:0) | 3-Oxooctadecanoyl-[acyl-carrier protein] + H+ + NADPH ⇌ (R)-3-Hydroxyoctadecanoyl-[acyl-carrier protein] + NADP+ | cytosol | 1.1.1.100 | HA1_RS11050 or HA1_RS06750 or HA1_RS05630 | -
3-hydroxyacyl-[acyl-carrier-protein] dehydratase (n-C18:0) | (R)-3-Hydroxyoctadecanoyl-[acyl-carrier protein] → H2O + trans-octadec-2-enoyl-[acyl-carrier protein] | cytosol | 4.2.1.59 | - | -
enoyl-[acyl-carrier-protein] reductase (NADH) (n-C18:0) | H+ + NADH + trans-octadec-2-enoyl-[acyl-carrier protein] → NAD+ + Octadecanoyl-ACP (n-C18:0ACP) | cytosol | 1.3.1.9 | - | -
Palmitoyl Coenzyme A Hydrolase | arachidyl coenzyme A + H2O ⇌ arachidate + CoA + H+ | cytosol | - | I6G60_RS09355 [WP_003456483.1] | -

Genes: HA1_RS05630, HA1_RS11050, HA1_RS06750, HA1_RS06740, HA1_RS06755, HA1_RS00490, HA1_RS13175, HA1_RS13155, I6G60_RS09355